One subsystem of azospira_genomic (mishakula-group/community_sampling), a genome-scale metabolic model of an organism or community that the file does not name: 3 reactions and 1 gene.
The model file names no subsystems; reactions are grouped by the subsystem or pathway that their identifiers have in BiGG, VMH, KEGG or MetaCyc, so a group may be only a fragment of its pathway.

1. R05421, EC 3.1.8.1
   H2O0 [oryzae_c] + DNTP0 [oryzae_c] + 0.01 oryzae_rxn03721_oryzae_c0_oryzae_c upper bound [fraction_reaction] ⇌ H+0 [oryzae_c] + PNP0 [oryzae_c] + DETP0 [oryzae_c] + 0.01 oryzae_rxn03721_oryzae_c0_oryzae_c lower bound [fraction_reaction]
   Genes: oryzae_NC_016616_1_2503245_2502364

2. R05548, EC 3.1.8.1
   H2O0 [oryzae_c] + Paraoxon0 [oryzae_c] + 0.01 oryzae_rxn03837_oryzae_c0_oryzae_c upper bound [fraction_reaction] ⇌ H+0 [oryzae_c] + PNP0 [oryzae_c] + Diethylphosphoric acid0 [oryzae_c] + 0.01 oryzae_rxn03837_oryzae_c0_oryzae_c lower bound [fraction_reaction]
   Genes: oryzae_NC_016616_1_2503245_2502364

3. R03979, EC 3.1.8.1
   H2O0 [oryzae_c] + Aryl dialkyl phosphate0 [oryzae_c] + 0.01 oryzae_rxn11584_oryzae_c0_oryzae_c upper bound [fraction_reaction] ⇌ H+0 [oryzae_c] + Phenol0 [oryzae_c] + Dialkyl phosphate0 [oryzae_c] + 0.01 oryzae_rxn11584_oryzae_c0_oryzae_c lower bound [fraction_reaction]
   Genes: oryzae_NC_016616_1_2503245_2502364

Subsystem: chlorpyrifos degradation